One subsystem of MJR8396C (wtscott31/megasphaera-mjr8396c-gem), a genome-scale metabolic model of an organism or community that the file does not name: 65 reactions and 8 genes.

1. L-Leucine:2-oxoglutarate aminotransferase, EC 2.6.1.6, 2.6.1.42
   2-Oxoglutarate + L-Leucine <-> L-Glutamate + 4MOP  (cytosol)

2. L-Valine:2-oxoglutarate aminotransferase, EC 2.6.1.6, 2.6.1.42
   2-Oxoglutarate + L-Valine <-> L-Glutamate + 3-Methyl-2-oxobutanoate  (cytosol)

3. L-Isoleucine:2-oxoglutarate aminotransferase, EC 2.6.1.6, 2.6.1.42
   2-Oxoglutarate + L-Isoleucine <-> L-Glutamate + 3MOP  (cytosol)

4. Butyryl-[acyl-carrier protein]:malonyl-CoA C-acyltransferase(decarboxylating, oxoacyl- and enoyl-reducing), EC 2.3.1.85, 2.3.1.86
   H+ + NADH + But-2-enoyl-[acyl-carrier protein] -> NAD + Butyryl-ACP  (cytosol)
   Genes: KQ958143_1_30 or KQ958145_1_43

5. butyryl-[acyl-carrier protein]:malonyl-[acyl-carrier-protein] C-acyltransferase (decarboxylating), EC 2.3.1.179, 2.3.1.41
   H+ + Butyryl-ACP + Malonyl-acyl-carrierprotein- -> CO2 + 3-Oxohexanoyl-[acp] + ACP  (cytosol)
   Genes: KQ958143_1_30 or KQ958145_1_43 or KQ958155_1_14 or KQ958155_1_19

6. (3R)-3-Hydroxyhexanoyl-[acyl-carrier-protein]:NADP+ oxidoreductase, EC 1.1.1.100
   NADP + D-3-Hydroxyhexanoyl-[acp] <-> H+ + NADPH + 3-Oxohexanoyl-[acp]  (cytosol)
   Genes: KQ958143_1_30 or KQ958145_1_43 or KQ958155_1_17

7. Dodecanoyl-[acyl-carrier protein]:malonyl-CoA C-acyltransferase(decarboxylating, oxoacyl- and enoyl-reducing), EC 2.3.1.85, 2.3.1.86
   H+ + NADH + (2E)-Dodecenoyl-[acp] -> NAD + Dodecanoyl-ACP  (cytosol)
   Genes: KQ958143_1_30 or KQ958145_1_43

8. dodecanoyl-[acyl-carrier-protein]:malonyl-[acyl-carrier-protein] C-acyltransferase (decarboxylating), EC 2.3.1.179, 2.3.1.41
   H+ + Dodecanoyl-ACP + Malonyl-acyl-carrierprotein- -> CO2 + 3-oxotetradecanoyl-acp + ACP  (cytosol)
   Genes: KQ958143_1_30 or KQ958145_1_43 or KQ958155_1_14 or KQ958155_1_19

9. (3R)-3-Hydroxytetradecanoyl-[acyl-carrier-protein]:NADP+ oxidoreductase, EC 1.1.1.100
   NADP + HMA <-> H+ + NADPH + 3-oxotetradecanoyl-acp  (cytosol)
   Genes: KQ958143_1_30 or KQ958145_1_43 or KQ958155_1_17

10. Dodecanoyl-[acyl-carrier-protein] hydrolase, EC 3.1.2.21
   H2O + Dodecanoyl-ACP -> H+ + ACP + ddca  (cytosol)
   Genes: KQ958161_1_85 or KQ958206_1_32 or KQ958209_1_20

11. (3R)-3-Hydroxybutanoyl-[acyl-carrier-protein] hydro-lyase, EC 2.3.1.85, 2.3.1.86
   D-3-Hydroxyhexanoyl-[acp] <-> H2O + (2E)-Hexenoyl-[acp]  (cytosol)
   Genes: KQ958143_1_30 or KQ958145_1_43

12. Hexanoyl-[acyl-carrier protein]:malonyl-CoA C-acyltransferase(decarboxylating, oxoacyl- and enoyl-reducing), EC 2.3.1.85, 2.3.1.86
   H+ + NADH + (2E)-Hexenoyl-[acp] -> NAD + Hexanoyl-ACP  (cytosol)
   Genes: KQ958143_1_30 or KQ958145_1_43

13. hexanoyl-[acyl-carrier protein]:malonyl-[acyl-carrier-protein] C-acyltransferase (decarboxylating), EC 2.3.1.179, 2.3.1.41
   H+ + Hexanoyl-ACP + Malonyl-acyl-carrierprotein- -> CO2 + 3-oxooctanoyl-acp + ACP  (cytosol)
   Genes: KQ958143_1_30 or KQ958145_1_43 or KQ958155_1_14 or KQ958155_1_19

14. (3R)-3-Hydroxyoctanoyl-[acyl-carrier-protein]:NADP+ oxidoreductase, EC 1.1.1.100
   NADP + (R)-3-Hydroxyoctanoyl-[acyl-carrier protein] <-> H+ + NADPH + 3-oxooctanoyl-acp  (cytosol)
   Genes: KQ958143_1_30 or KQ958145_1_43 or KQ958155_1_17

15. Hexanoyl-[acyl-carrier protein]:oxoacyl- and enoyl-reducing and thioester-hydrolysing), EC 2.3.1.85, 2.3.1.86
   H+ + NADPH + (2E)-Hexenoyl-[acp] -> NADP + Hexanoyl-ACP  (cytosol)
   Genes: KQ958143_1_30 or KQ958145_1_43

16. (3R)-3-Hydroxypalmitoyl-[acyl-carrier-protein] hydro-lyase, EC 2.3.1.85, 2.3.1.86
   R-3-hydroxypalmitoyl-acyl-carrierprotein- <-> H2O + (2E)-Hexadecenoyl-[acp]  (cytosol)
   Genes: KQ958143_1_30 or KQ958145_1_43

17. Hexadecanoyl-[acyl-carrier protein]:malonyl-CoA C-acyltransferase(decarboxylating, oxoacyl- and enoyl-reducing), EC 2.3.1.85, 2.3.1.86
   H+ + NADH + (2E)-Hexadecenoyl-[acp] -> NAD + hexadecanoyl-acp  (cytosol)
   Genes: KQ958143_1_30 or KQ958145_1_43

18. Hexadecanoyl-[acyl-carrier protein:malonyl-CoA C-acyltransferase(decarboxylating, oxoacyl- and enoyl-reducing and thioester-hydrolysing), EC 2.3.1.85, 2.3.1.86
   H+ + NADPH + (2E)-Hexadecenoyl-[acp] -> NADP + hexadecanoyl-acp  (cytosol)
   Genes: KQ958143_1_30 or KQ958145_1_43

19. (3R)-3-Hydroxybutanoyl-[acyl-carrier-protein] hydro-lyase, EC 2.3.1.85, 2.3.1.86
   (R)-3-Hydroxyoctanoyl-[acyl-carrier protein] -> H2O + (2E)-Octenoyl-[acp]  (cytosol)
   Genes: KQ958143_1_30 or KQ958145_1_43

20. Octanoyl-[acyl-carrier protein]:malonyl-CoA C-acyltransferase(decarboxylating, oxoacyl- and enoyl-reducing), EC 2.3.1.85, 2.3.1.86
   H+ + NADH + (2E)-Octenoyl-[acp] -> NAD + Octanoyl-ACP  (cytosol)
   Genes: KQ958143_1_30 or KQ958145_1_43

21. Octanoyl-[acyl-carrier protein]:malonyl-[acyl-carrier-protein] C-acyltransferase (decarboxylating), EC 2.3.1.179, 2.3.1.41
   H+ + Octanoyl-ACP + Malonyl-acyl-carrierprotein- -> CO2 + 3-oxodecanoyl-acp + ACP  (cytosol)
   Genes: KQ958143_1_30 or KQ958145_1_43 or KQ958155_1_14 or KQ958155_1_19

22. (3R)-3-Hydroxydecanoyl-[acyl-carrier-protein]:NADP+ oxidoreductase, EC 1.1.1.100
   H+ + NADPH + 3-oxodecanoyl-acp -> NADP + (R)-3-Hydroxydecanoyl-[acyl-carrier protein]  (cytosol)
   Genes: KQ958143_1_30 or KQ958145_1_43 or KQ958155_1_17

23. (3R)-3-Hydroxybutanoyl-[acyl-carrier-protein] hydro-lyase, EC 2.3.1.85, 2.3.1.86
   (R)-3-Hydroxydecanoyl-[acyl-carrier protein] <-> H2O + (2E)-Decenoyl-[acp]  (cytosol)
   Genes: KQ958143_1_30 or KQ958145_1_43

24. Decanoyl-[acyl-carrier protein]:malonyl-CoA C-acyltransferase(decarboxylating, oxoacyl- and enoyl-reducing), EC 2.3.1.85, 2.3.1.86
   H+ + NADH + (2E)-Decenoyl-[acp] -> NAD + Decanoyl-ACP  (cytosol)
   Genes: KQ958143_1_30 or KQ958145_1_43

25. Decanoyl-[acyl-carrier protein]:malonyl-[acyl-carrier-protein] C-acyltransferase (decarboxylating), EC 2.3.1.179, 2.3.1.41
   H+ + Decanoyl-ACP + Malonyl-acyl-carrierprotein- -> CO2 + 3-oxododecanoyl-acp + ACP  (cytosol)
   Genes: KQ958143_1_30 or KQ958145_1_43 or KQ958155_1_14 or KQ958155_1_19

26. (3R)-3-Hydroxydodecanoyl-[acyl-carrier-protein]:NADP+ oxidoreductase, EC 1.1.1.100
   NADP + D-3-Hydroxydodecanoyl-[acp] <-> H+ + NADPH + 3-oxododecanoyl-acp  (cytosol)
   Genes: KQ958143_1_30 or KQ958145_1_43 or KQ958155_1_17

27. fatty-acyl-ACP hydrolase, EC 3.1.2.14
   H2O + Decanoyl-ACP -> H+ + ACP + Decanoate  (cytosol)

28. Decanoyl-[acyl-carrier protein]:malonyl-CoA C-acyltransferase(decarboxylating, oxoacyl- and enoyl-reducing and thioester-hydrolysing), EC 2.3.1.85, 2.3.1.86
   H+ + NADPH + (2E)-Decenoyl-[acp] -> NADP + Decanoyl-ACP  (cytosol)
   Genes: KQ958143_1_30 or KQ958145_1_43

29. fatty-acyl-ACP hydrolase, EC 3.1.2.14
   H2O + Octanoyl-ACP -> H+ + ACP + octanoate  (cytosol)

30. Octanoyl-[acyl-carrier protein]:malonyl-CoA C-acyltransferase(decarboxylating, oxoacyl- and enoyl-reducing and thioester-hydrolysing), EC 2.3.1.85, 2.3.1.86
   H+ + NADPH + (2E)-Octenoyl-[acp] -> NADP + Octanoyl-ACP  (cytosol)
   Genes: KQ958143_1_30 or KQ958145_1_43

31. (3R)-3-Hydroxypalmitoyl-[acyl-carrier-protein] hydro-lyase, EC 2.3.1.85, 2.3.1.86
   HMA <-> H2O + (2E)-Tetradecenoyl-[acp]  (cytosol)
   Genes: KQ958143_1_30 or KQ958145_1_43

32. Tetradecanoyl-[acyl-carrier protein]:malonyl-CoA C-acyltransferase(decarboxylating, oxoacyl- and enoyl-reducing), EC 2.3.1.85, 2.3.1.86
   H+ + NADH + (2E)-Tetradecenoyl-[acp] -> NAD + Myristoyl-ACP  (cytosol)
   Genes: KQ958143_1_30 or KQ958145_1_43

33. Tetradecanoyl-[acyl-carrier protein]:malonyl-[acyl-carrier-protein] C-acyltransferase (decarboxylating), EC 2.3.1.179, 2.3.1.41
   H+ + Myristoyl-ACP + Malonyl-acyl-carrierprotein- -> CO2 + 3-oxohexadecanoyl-acp + ACP  (cytosol)
   Genes: KQ958143_1_30 or KQ958145_1_43 or KQ958155_1_14 or KQ958155_1_19

34. (3R)-3-Hydroxypalmitoyl-[acyl-carrier-protein]:NADP+ oxidoreductase, EC 1.1.1.100
   NADP + R-3-hydroxypalmitoyl-acyl-carrierprotein- <-> H+ + NADPH + 3-oxohexadecanoyl-acp  (cytosol)
   Genes: KQ958143_1_30 or KQ958145_1_43 or KQ958155_1_17

35. fatty-acyl-ACP hydrolase, EC 3.1.2.14
   H2O + Myristoyl-ACP -> H+ + ACP + Myristic acid  (cytosol)

36. Tetradecanoyl-[acyl-carrier protein]:malonyl-CoA C-acyltransferase(decarboxylating, oxoacyl- and enoyl-reducing and thioester-hydrolysing), EC 2.3.1.85, 2.3.1.86
   H+ + NADPH + (2E)-Tetradecenoyl-[acp] -> NADP + Myristoyl-ACP  (cytosol)
   Genes: KQ958143_1_30 or KQ958145_1_43

37. (3R)-3-Hydroxybutanoyl-[acyl-carrier protein]:NADP+ oxidoreductase, EC 1.1.1.100
   NADP + (R)-3-Hydroxybutanoyl-[acyl-carrier protein] <-> H+ + NADPH + Acetoacetyl-ACP  (cytosol)
   Genes: KQ958143_1_30 or KQ958145_1_43 or KQ958155_1_17

38. Acyl-[acyl-carrier-protein]:malonyl-[acyl-carrier-protein] C-acyltransferase (decarboxylating), EC 2.3.1.179, 2.3.1.41
   H+ + Malonyl-acyl-carrierprotein- + Acetyl-ACP -> CO2 + Acetoacetyl-ACP + ACP  (cytosol)
   Genes: KQ958143_1_30 or KQ958145_1_43 or KQ958155_1_14 or KQ958155_1_19

39. Dodecanoyl-[acyl-carrier protein]: malonyl-CoA C-acyltransferase(decarboxylating, oxoacyl- and enoyl-reducing and thioester-hydrolysing), EC 2.3.1.85, 2.3.1.86
   H+ + NADPH + (2E)-Dodecenoyl-[acp] -> NADP + Dodecanoyl-ACP  (cytosol)
   Genes: KQ958143_1_30 or KQ958145_1_43

40. 4-methyl-3-oxo-hexanoyl-ACP:NADP+ oxidoreductase, EC 1.1.1.100
   H+ + NADPH + 4-methyl-3-oxo-hexanoyl-ACP <-> NADP + 4-methyl-3-hydroxy-hexanoyl-ACP  (cytosol)
   Genes: KQ958155_1_17

41. 6-methyl-3-oxo-octanoyl-ACP:NADP+ oxidoreductase, EC 1.1.1.100
   H+ + NADPH + 6-methyl-3-oxo-octanoyl-ACP <-> NADP + 6-methyl-3-hydroxy-octanoyl-ACP  (cytosol)
   Genes: KQ958155_1_17

42. 8-methyl-3-oxo-decanoyl-ACP:NADP+ oxidoreductase, EC 1.1.1.100
   H+ + NADPH + 8-methyl-3-oxo-decanoyl-ACP <-> NADP + 8-methyl-3-hydroxy-decanoyl-ACP  (cytosol)
   Genes: KQ958155_1_17

43. 10-methyl-3-oxo-dodecanoyl-ACP:NADP+ oxidoreductase, EC 1.1.1.100
   H+ + NADPH + 10-methyl-3-oxo-dodecanoyl-ACP <-> NADP + 10-methyl-3-hydroxy-dodecanoyl-ACP  (cytosol)
   Genes: KQ958155_1_17

44. 12-methyl-3-oxo-tetra-decanoyl-ACP:NADP+ oxidoreductase, EC 1.1.1.100
   H+ + NADPH + 12-methyl-3-oxo-tetra-decanoyl-ACP <-> NADP + 12-methyl-3-hydroxy-tetra-decanoyl-ACP  (cytosol)
   Genes: KQ958155_1_17

45. 14-methyl-3-oxo-hexa-decanoyl-ACP:NADP+ oxidoreductase, EC 1.1.1.100
   H+ + NADPH + 14-methyl-3-oxo-hexa-decanoyl-ACP <-> NADP + 14-methyl-3-hydroxy-hexa-decanoyl-ACP  (cytosol)
   Genes: KQ958155_1_17

46. 5-methyl-3-oxo-hexanoyl-ACP:NADP+ oxidoreductase, EC 1.1.1.100
   H+ + NADPH + 5-methyl-3-oxo-hexanoyl-ACP <-> NADP + 5-methyl-3-hydroxy-hexanoyl-ACP  (cytosol)
   Genes: KQ958155_1_17

47. 7-methyl-3-oxo-octanoyl-ACP:NADP+ oxidoreductase, EC 1.1.1.100
   H+ + NADPH + 7-methyl-3-oxo-octanoyl-ACP <-> NADP + 7-methyl-3-hydroxy-octanoyl-ACP  (cytosol)
   Genes: KQ958155_1_17

48. 9-methyl-3-oxo-decanoyl-ACP:NADP+ oxidoreductase, EC 1.1.1.100
   H+ + NADPH + 9-methyl-3-oxo-decanoyl-ACP <-> NADP + 9-methyl-3-hydroxy-decanoyl-ACP  (cytosol)
   Genes: KQ958155_1_17

49. 11-methyl-3-oxo-dodecanoyl-ACP:NADP+ oxidoreductase, EC 1.1.1.100
   H+ + NADPH + 11-methyl-3-oxo-dodecanoyl-ACP <-> NADP + 11-methyl-3-hydroxy-dodecanoyl-ACP  (cytosol)
   Genes: KQ958155_1_17

50. 13-methyl-3-oxo-tetra-decanoyl-ACP:NADP+ oxidoreductase, EC 1.1.1.100
   H+ + NADPH + 13-methyl-3-oxo-tetra-decanoyl-ACP <-> NADP + 13-methyl-3-hydroxy-tetra-decanoyl-ACP  (cytosol)
   Genes: KQ958155_1_17

51. 15-methyl-3-oxo-hexa-decanoyl-ACP:NADP+ oxidoreductase, EC 1.1.1.100
   H+ + NADPH + 15-methyl-3-oxo-hexa-decanoyl-ACP <-> NADP + 15-methyl-3-hydroxy-hexa-decanoyl-ACP  (cytosol)
   Genes: KQ958155_1_17

52. 4-methyl-3-oxo-pentanoyl-ACP:NADP+ oxidoreductase, EC 1.1.1.100
   H+ + NADPH + 4-methyl-3-oxo-pentanoyl-ACP <-> NADP + 4-methyl-3-hydroxy-pentanoyl-ACP  (cytosol)
   Genes: KQ958155_1_17

53. 6-methyl-3-oxo-heptanoyl-ACP:NADP+ oxidoreductase, EC 1.1.1.100
   H+ + NADPH + 6-methyl-3-oxo-heptanoyl-ACP <-> NADP + 6-methyl-3-hydroxy-heptanoyl-ACP  (cytosol)
   Genes: KQ958155_1_17

54. 8-methyl-3-oxo-nonanoyl-ACP:NADP+ oxidoreductase, EC 1.1.1.100
   H+ + NADPH + 8-methyl-3-oxo-nonanoyl-ACP <-> NADP + 8-methyl-3-hydroxy-nonanoyl-ACP  (cytosol)
   Genes: KQ958155_1_17

55. 10-methyl-3-oxo-undecanoyl-ACP:NADP+ oxidoreductase, EC 1.1.1.100
   H+ + NADPH + 10-methyl-3-oxo-undecanoyl-ACP <-> NADP + 10-methyl-3-hydroxy-undecanoyl-ACP  (cytosol)
   Genes: KQ958155_1_17

56. 12-methyl-3-oxo-tridecanoyl-ACP:NADP+ oxidoreductase, EC 1.1.1.100
   H+ + NADPH + 12-methyl-3-oxo-tridecanoyl-ACP <-> NADP + 12-methyl-3-hydroxy-tridecanoyl-ACP  (cytosol)
   Genes: KQ958155_1_17

57. 14-methyl-3-oxo-pentadecanoyl-ACP:NADP+ oxidoreductase, EC 1.1.1.100
   H+ + NADPH + 14-methyl-3-oxo-pentadecanoyl-ACP <-> NADP + 14-methyl-3-hydroxy-pentadecanoyl-ACP  (cytosol)
   Genes: KQ958155_1_17

58. 3-Hydroxyoctodecanoyl-ACP:NADP+ oxidoreductase, EC 1.1.1.100
   H+ + NADPH + 3-Oxooctodecanoyl-ACP <-> NADP + 3-Hydroxyoctodecanoyl-ACP  (cytosol)
   Genes: KQ958155_1_17

59. 3-oxoacyl-[acyl-carrier-protein] reductase (n-C12:1), EC 1.1.1.100
   H+ + NADPH + 3-oxo-cis-dodec-5-enoyl-[acyl-carrier protein] <-> NADP + (R)-3-hydroxy-cis-dodec-5-enoyl-[acyl-carrier protein]  (cytosol)
   Genes: KQ958155_1_17

60. 3-oxoacyl-[acyl-carrier-protein] reductase (n-C14:1), EC 1.1.1.100
   H+ + NADPH + 3-oxo-cis-myristol-7-eoyl-[acyl-carrier protein] <-> NADP + (R)-3-hydroxy-cis-myristol-7-eoyl-[acyl-carrier protein]  (cytosol)
   Genes: KQ958155_1_17

61. 3-oxoacyl-[acyl-carrier-protein] reductase (n-C16:1), EC 1.1.1.100
   H+ + NADPH + 3-oxo-cis-palm-9-eoyl-[acyl-carrier protein] <-> NADP + (R)-3-hydroxy-cis-palm-9-eoyl-[acyl-carrier protein]  (cytosol)
   Genes: KQ958155_1_17

62. 3-oxoacyl-[acyl-carrier-protein] reductase (n-C18:0), EC 1.1.1.100
   H+ + NADPH + 3-Oxooctadecanoyl-[acyl-carrier protein] <-> NADP + R-3-Hydroxyoctadecanoyl-acyl-carrierprotein-  (cytosol)
   Genes: KQ958155_1_17

63. 3-oxoacyl-[acyl-carrier-protein] reductase (n-C18:1), EC 1.1.1.100
   H+ + NADPH + 3-oxo-cis-vacc-11-enoyl-[acyl-carrier protein] <-> NADP + (R)-3-hydroxy-cis-vacc-11-enoyl-[acyl-carrier protein]  (cytosol)
   Genes: KQ958155_1_17

64. fatty-acyl-ACP hydrolase, EC 3.1.2.14
   H2O + Octadecanoyl-ACP -> H+ + ACP + ocdca  (cytosol)

65. RXN-9548, EC 3.1.2.14
   H2O + Stearoyl-[acyl-carrier protein] -> H+ + ACP + ocdca  (cytosol)

Genes: KQ958143_1_30, KQ958145_1_43, KQ958155_1_17, KQ958155_1_14, KQ958155_1_19, KQ958161_1_85, KQ958206_1_32, KQ958209_1_20

Subsystem: even iso-branched-chain fatty acid biosynthesis